Strigol biosynthesis,MetaCyc:5-deoxystrigol biosynthesis in an organism or community that the file does not name
Subsystem of ArabidopsisCoreModel (emilpaulitz/PCM), a genome-scale metabolic model of an organism or community that the file does not name. It holds 3 reactions and 3 genes.

1. beta-carotene 9-cis-all-trans isomerase, EC 5.2.1.14
   beta-Carotene <-> 9-cis-beta-Carotene  (chloroplast)
   Genes: At1g03055

2. 9-cis-beta-carotene:O2 oxidoreductase (9',10'-cleaving), EC 1.13.11.68
   O2 + 9-cis-beta-Carotene <-> 9-cis-10'-Apo-beta-carotenal + beta-Ionone  (chloroplast)
   Genes: At2g44990

3. 9-cis-10'-apo-beta-carotenal:O2 oxidoreductase (14,15-cleaving, carlactone-forming), EC 1.13.11.69
   2 O2 + 9-cis-10'-Apo-beta-carotenal <-> Carlactone + (2E,4E,6E)-7-Hydroxy-4-methylhepta-2,4,6-trienal  (chloroplast)
   Genes: At4g32810

Genes: At1g03055, At2g44990, At4g32810